Valine, leucine, and isoleucine metabolism in Achromobacter xylosoxidans
Subsystem of Achromobacter xylosoxidans JMCD_G1434 (cristalzucsd/Achromobacter_xylosoxidans), a genome-scale metabolic model of Achromobacter xylosoxidans. It holds 16 reactions and 21 genes.
The model file names no subsystems; reactions are grouped by the subsystem or pathway that their identifiers have in BiGG, VMH, KEGG or MetaCyc, so a group may be only a fragment of its pathway.

- NAD+ + 3-Carboxy-2-hydroxy-4-methylpentanoate => H+ + NADH + 3-Carboxy-4-methyl-2-oxopentanoate in the cytoplasm. 3-isopropylmalate dehydrogenase (EC 1.1.1.85), encoded by fig|222.468.peg.7595 or fig|222.468.peg.7379.
- H+ + 3-Carboxy-4-methyl-2-oxopentanoate => 4-Methyl-2-oxopentanoate + CO2 in the cytoplasm. 2-Oxo-4-methyl-3-carboxypentanoate decarboxylation (EC 1.1.1.85), encoded by fig|222.468.peg.7595.
- 4-Methyl-2-oxopentanoate + L-Glutamate <=> 2-Oxoglutarate + L-Leucine in the cytoplasm. Leucine transaminase (EC 2.6.1.42, 2.6.1.6, 2.6.1.67), encoded by fig|222.468.peg.6341 or fig|222.468.peg.6716.
- 2-Oxoglutarate + L-Isoleucine <=> L-Glutamate + (S)-3-Methyl-2-oxopentanoate in the cytoplasm. Isoleucine transaminase (EC 2.6.1.42), encoded by fig|222.468.peg.6341 or fig|222.468.peg.6716.
- 2-Oxoglutarate + L-Valine <=> L-Glutamate + 3-Methyl-2-oxobutanoate in the cytoplasm. Valine transaminase (EC 2.6.1.42, 2.6.1.6), encoded by fig|222.468.peg.4779 or fig|222.468.peg.6341 or fig|222.468.peg.6341.
- Acetyl-CoA + 3-Methyl-2-oxobutanoate + H2O => H+ + 3-Carboxy-3-hydroxy-4-methylpentanoate + CoA in the cytoplasm. 2-isopropylmalate synthase (EC 2.3.3.13), encoded by fig|222.468.peg.5149 or fig|222.468.peg.4353.
- 2-Isopropylmaleate + H2O <=> 3-Carboxy-3-hydroxy-4-methylpentanoate in the cytoplasm. 2-isopropylmalate hydratase (EC 4.2.1.33), encoded by (fig|222.468.peg.4662 or fig|222.468.peg.7591) and (fig|222.468.peg.7592 or fig|222.468.peg.4661).
- 3-Methyl-2-oxobutanoate + L-Alanine <=> L-Valine + Pyruvate in the cytoplasm. Valine-pyruvate aminotransferase (EC 2.6.1.66), encoded by fig|222.468.peg.3361.
- H+ + 2-Oxobutanoate + Pyruvate => (S)-2-Aceto-2-hydroxybutanoate + CO2 in the cytoplasm. 2-aceto-2-hydroxybutanoate synthase (EC 2.2.1.6), encoded by (fig|222.468.peg.6473 or fig|222.468.peg.6473) and fig|222.468.peg.6474.
- H+ + (S)-2-Aceto-2-hydroxybutanoate + NADPH <=> NADP+ + (R)-2,3-Dihydroxy-3-methylpentanoate in the cytoplasm. Ketol-acid reductoisomerase (2-Acetolactate) (EC 1.1.1.86), encoded by fig|222.468.peg.6475.
- (R)-2,3-Dihydroxy-3-methylpentanoate => H2O + (S)-3-Methyl-2-oxopentanoate in the cytoplasm. Dihydroxy-acid dehydratase (2,3-dihydroxy-3-methylpentanoate) (EC 4.2.1.9), encoded by fig|222.468.peg.6029 or fig|222.468.peg.1095 or fig|222.468.peg.4349.
- H+ + 2 Pyruvate => (S)-2-Acetolactate + CO2 in the cytoplasm. Acetolactate synthase (EC 2.2.1.6), encoded by (fig|222.468.peg.6473 or fig|222.468.peg.6473) and fig|222.468.peg.6474.
- (R)-2,3-Dihydroxy-3-methylbutanoate + NADP+ <=> H+ + (S)-2-Acetolactate + NADPH in the cytoplasm. Ketol-acid reductoisomerase (2,3-dihydroxy-3-methylbutanoate) (EC 1.1.1.86, 1.1.1.383), encoded by fig|222.468.peg.6475.
- (R)-2,3-Dihydroxy-3-methylbutanoate => 3-Methyl-2-oxobutanoate + H2O in the cytoplasm. Dihydroxy-acid dehydratase (2,3-dihydroxy-3-methylbutanoate) (EC 4.2.1.9), encoded by fig|222.468.peg.6029 or fig|222.468.peg.1095 or fig|222.468.peg.4349.
- 3-Carboxy-2-hydroxy-4-methylpentanoate <=> 2-Isopropylmaleate + H2O in the cytoplasm. 3-isopropylmalate dehydratase (EC 4.2.1.33), encoded by (fig|222.468.peg.7591 or fig|222.468.peg.4662) and (fig|222.468.peg.7592 or fig|222.468.peg.4661).
- L-Threonine => Ammonium + 2-Oxobutanoate in the cytoplasm. L-threonine deaminase (EC 4.3.1.19), encoded by fig|222.468.peg.6483 or fig|222.468.peg.1000 or fig|222.468.peg.4511.